One subsystem of BW25113 (Rodri-rf/Metabolic_engineering_weird_tests), a genome-scale metabolic model of Escherichia coli str. K-12 substr. MG1655: 118 reactions and 86 genes.
The model file names no subsystems; reactions are grouped by the subsystem or pathway that their identifiers have in BiGG, VMH, KEGG or MetaCyc, so a group may be only a fragment of its pathway.

1. Hydrogen sulfide oxidation
   Hydrogen sulfide + 2 O2 → 2 H+ + Sulfate  (cytosol)

2. Sulfate transport via ABC system (periplasm), EC 3.6.3.25
   ATP [cytosol] + H2O [cytosol] + Sulfate [periplasm] → ADP [cytosol] + H+ [cytosol] + Phosphate [cytosol] + Sulfate [cytosol]
   Genes: (cysW [b2423] and cysU [b2424] and cysA [b2422] and cysP [b2425]) or (modB [b0764] and modC [b0765] and modA [b0763]) or (cysA [b2422] and cysW [b2423] and cysU [b2424] and sbp [b3917])

3. Thiosulfate transport via ABC system (periplasm), EC 3.6.3.25
   ATP [cytosol] + H2O [cytosol] + Thiosulfate [periplasm] → ADP [cytosol] + H+ [cytosol] + Phosphate [cytosol] + Thiosulfate [cytosol]
   Genes: (cysW [b2423] and cysA [b2422] and cysU [b2424] and sbp [b3917]) or (cysA [b2422] and cysP [b2425] and cysU [b2424] and cysW [b2423])

4. O2 transport via diffusion (periplasm)
   O2 [periplasm] ⇌ O2 [cytosol]
   Genes: none (spontaneous)

5. FMNH2-dependent monooxygenase, EC 1.14.14.5
   Reduced FMN + Isethionic acid + O2 → FMN + Glycolaldehyde + H2O + H+ + Sulfite  (cytosol)
   Genes: ssuD [b0935]

6. Ferroxamine transport via ABC system (periplasm)
   ATP [cytosol] + Generic ferrioxamine-Fe-III [periplasm] + H2O [cytosol] → ADP [cytosol] + Generic ferrioxamine-Fe-III [cytosol] + H+ [cytosol] + Phosphate [cytosol]
   Genes: fhuD [b0152] and fhuB [b0153] and fhuC [b0151]

7. Ferroxamine reductase
   FADH2 + 2 Generic ferrioxamine-Fe-III → FAD + 2 Fe2+ + 2 Ferroxamine minus Fe(3) + 2 H+  (cytosol)
   Genes: fhuF [b4367]

8. Iron (Fe+2) transport out via proton antiport (periplasm)
   Fe2+ [cytosol] + H+ [periplasm] → Fe2+ [periplasm] + H+ [cytosol]
   Genes: fieF [b3915]

9. Iron (II) transport via ABC system (periplasm)
   ATP [cytosol] + Fe2+ [periplasm] + H2O [cytosol] → ADP [cytosol] + Fe2+ [cytosol] + H+ [cytosol] + Phosphate [cytosol]
   Genes: feoB [b3409]

10. Ferroxidase, EC 1.16.3.1
   4 Fe2+ + 4 H+ + O2 → 4 Iron (Fe3+) + 2 H2O  (periplasm)
   Genes: cueO [b0123] or bfr [b3336]

11. Iron (III) transport via ABC system (periplasm to cytoplasm), EC 3.6.3.30
   ATP [cytosol] + Iron (Fe3+) [periplasm] + H2O [cytosol] → ADP [cytosol] + Iron (Fe3+) [cytosol] + H+ [cytosol] + Phosphate [cytosol]

12. Iron (II) transport in via proton symport (periplasm)
   Fe2+ [periplasm] + H+ [periplasm] → Fe2+ [cytosol] + H+ [cytosol]
   Genes: mntH [b2392]

13. Iron (+2) transport in via permease (no H+)
   Fe2+ [periplasm] → Fe2+ [cytosol]
   Genes: zupT [b3040]

14. Ferroxamine (minus Fe3) secretion (to periplasm)
   Ferroxamine minus Fe(3) [cytosol] + H+ [periplasm] → Ferroxamine minus Fe(3) [periplasm] + H+ [cytosol]

15. Ferroxamine (minus Fe3) secretion (to extracellular)
   Ferroxamine minus Fe(3) [periplasm] + H+ [periplasm] → Ferroxamine minus Fe(3) [extracellular space] + H+ [cytosol]

16. Ferroxamine Fe3-loading reaction (spontaneous)
   Iron (Fe3+) + Ferroxamine minus Fe(3) → Generic ferrioxamine-Fe-III  (extracellular space)
   Genes: none (spontaneous)

17. Ferroxamine reductase
   2 Generic ferrioxamine-Fe-III + Reduced FMN → 2 Fe2+ + 2 Ferroxamine minus Fe(3) + FMN + 2 H+  (cytosol)
   Genes: fhuF [b4367]

18. Ferroxamine reductase
   2 Generic ferrioxamine-Fe-III + Reduced riboflavin → 2 Fe2+ + 2 Ferroxamine minus Fe(3) + 2 H+ + Riboflavin  (cytosol)
   Genes: fhuF [b4367]

19. Fe-enterobactin transport via ABC system (periplasm), EC 3.6.3.34
   ATP [cytosol] + Fe-enterobactin [periplasm] + H2O [cytosol] → ADP [cytosol] + Fe-enterobactin [cytosol] + H+ [cytosol] + Phosphate [cytosol]
   Genes: fepG [b0589] and fepB [b0592] and fepD [b0590] and fepC [b0588]

20. Fe-enterobactin reduction (Fe(III)-unloading)
   FADH2 + 2 Fe-enterobactin → 2 Enterochelin + FAD + 2 Fe2+ + 2 H+  (cytosol)

21. Enterochelin Esterase, EC 3.1.1
   Enterochelin + 3 H2O → 3 2,3-dihydroxybenzoylserine + 3 H+  (cytosol)
   Genes: fes [b0585]

22. Fe-enterobactin reduction (Fe(III)-unloading)
   2 Fe-enterobactin + Reduced riboflavin → 2 Enterochelin + 2 Fe2+ + 2 H+ + Riboflavin  (cytosol)

23. Fe-enterobactin reduction (Fe(III)-unloading)
   2 Fe-enterobactin + Reduced FMN → 2 Enterochelin + 2 Fe2+ + FMN + 2 H+  (cytosol)

24. Enterochelin Esterase (Fe containing)
   Fe-enterobactin + H2O → 2-3-dihydroxybenzoylserine trimer-Fe-III  (cytosol)
   Genes: fes [b0585]

25. Fe(III)-(2,3-dihydroxybenzoylserine)3 reductase via NADPH
   2 2-3-dihydroxybenzoylserine trimer-Fe-III + NADPH → 2 2-3-dihydroxybenzoylserine trimer + 2 Fe2+ + 3 H+ + NADP+  (cytosol)
   Genes: nfeF [b3070]

26. Fe-enterobactin reduction via nadph
   2 Fe-enterobactin + NADPH → 2 Enterochelin + 2 Fe2+ + H+ + NADP+  (cytosol)
   Genes: nfeF [b3070]

27. Ferrichrome transport via ABC system (periplasm), EC 3.6.3.34
   ATP [cytosol] + Ferrichrome [periplasm] + H2O [cytosol] → ADP [cytosol] + Ferrichrome [cytosol] + H+ [cytosol] + Phosphate [cytosol]
   Genes: fhuB [b0153] and fhuD [b0152] and fhuC [b0151]

28. Ferrichrome reductase
   FADH2 + 2 Ferrichrome → FAD + 2 Fe2+ + 2 Ferrichrome minus Fe(III) + 2 H+  (cytosol)

29. Ferrichrome (minus Fe) secretion (to periplasm)
   Ferrichrome minus Fe(III) [cytosol] + H+ [periplasm] → Ferrichrome minus Fe(III) [periplasm] + H+ [cytosol]

30. Ferrichrome (minus Fe) secretion (to extracellular)
   Ferrichrome minus Fe(III) [periplasm] + H+ [periplasm] → Ferrichrome minus Fe(III) [extracellular space] + H+ [cytosol]

31. Ferrichrome Fe(III)-loading reaction (spontaneous)
   Iron (Fe3+) + Ferrichrome minus Fe(III) → Ferrichrome  (extracellular space)
   Genes: none (spontaneous)

32. Ferrichrome reductase
   2 Ferrichrome + Reduced FMN → 2 Fe2+ + 2 Ferrichrome minus Fe(III) + FMN + 2 H+  (cytosol)

33. Ferrichrome reductase
   2 Ferrichrome + Reduced riboflavin → 2 Fe2+ + 2 Ferrichrome minus Fe(III) + 2 H+ + Riboflavin  (cytosol)

34. Iron transport from ferric-dicitrate via ABC system (periplasm)
   ATP [cytosol] + Fe(III)dicitrate [periplasm] + H2O [cytosol] → ADP [cytosol] + 2 Citrate [cytosol] + Iron (Fe3+) [cytosol] + H+ [cytosol] + Phosphate [cytosol]
   Genes: fecE [b4287] and fecD [b4288] and fecC [b4289] and fecB [b4290]

35. FMNH2-dependent monooxygenase (ethanesulfonate)
   Ethanesulfonate + Reduced FMN + O2 → Acetaldehyde + FMN + H2O + H+ + Sulfite  (cytosol)
   Genes: ssuD [b0935]

36. FMNH2-dependent monooxygenase (butanesulfonate), EC 1.14.14.5
   Butanesulfonate + Reduced FMN + O2 → Butanal + FMN + H2O + H+ + Sulfite  (cytosol)
   Genes: ssuD [b0935]

37. Enterochelin transport (secretion periplasm)
   Enterochelin [periplasm] + H+ [periplasm] → Enterochelin [extracellular space] + H+ [cytosol]
   Genes: tolC [b3035]

38. Enterobactin Fe(III) binding (spontaneous)
   Enterochelin + Iron (Fe3+) → Fe-enterobactin  (extracellular space)
   Genes: none (spontaneous)

39. FMNH2-dependent monooxygenase (sulfoacetate)
   Reduced FMN + O2 + Sulfoacetate → FMN + Glyoxylate + H2O + H+ + Sulfite  (cytosol)
   Genes: ssuD [b0935]

40. Cyanide sulfurtransferase (periplasmic), EC 2.8.1.1
   Hydrogen cyanide + Thiosulfate → H+ + Sulfite + Thiocyanate  (periplasm)
   Genes: pspE [b1308]

41. Copper (Cu +1) ABC transporter (periplasm), EC 3.6.3.54
   ATP [cytosol] + Cu+ [cytosol] + H2O [cytosol] → ADP [cytosol] + Cu+ [periplasm] + H+ [cytosol] + Phosphate [cytosol]
   Genes: copA [b0484]

42. Cuprous Oxidase (Cu+1), EC 1.16.3
   4 Cu+ + 4 H+ + O2 → 4 Copper + 2 H2O  (periplasm)
   Genes: cueO [b0123]

43. Copper transport in via permease (no H+)
   Copper [periplasm] → Copper [cytosol]
   Genes: zupT [b3040]

44. Copper (Cu+2) ABC transporter (periplasm), EC 3.6.3.4
   ATP [cytosol] + Copper [cytosol] + H2O [cytosol] → ADP [cytosol] + Copper [periplasm] + H+ [cytosol] + Phosphate [cytosol]
   Genes: zntA [b3469]

45. Mercury (Hg+2) ABC transporter (periplasm)
   ATP [cytosol] + H2O [cytosol] + Mercury charged 2 [cytosol] → ADP [cytosol] + H+ [cytosol] + Mercury charged 2 [periplasm] + Phosphate [cytosol]
   Genes: zntA [b3469]

46. NO transport (diffusion)
   Nitric oxide [periplasm] ⇌ Nitric oxide [cytosol]
   Genes: none (spontaneous)

47. Nitrious oxide transport (diffusion)
   Nitrous oxide [periplasm] ⇌ Nitrous oxide [cytosol]
   Genes: none (spontaneous)

48. Aerobactin reductase
   2 Aerobactin + FADH2 → 2 Aerobactin minus Fe3 + FAD + 2 Fe2+ + 2 H+  (cytosol)

49. Aerobactin secretion (to periplasm)
   Aerobactin minus Fe3 [cytosol] + H+ [periplasm] → Aerobactin minus Fe3 [periplasm] + H+ [cytosol]

50. Aerobactin reductase
   2 Aerobactin + Reduced FMN → 2 Aerobactin minus Fe3 + 2 Fe2+ + FMN + 2 H+  (cytosol)

51. Aerobactin reductase
   2 Aerobactin + Reduced riboflavin → 2 Aerobactin minus Fe3 + 2 Fe2+ + 2 H+ + Riboflavin  (cytosol)

52. Aerobactin Fe-loading reaction (spontaneous)
   Aerobactin minus Fe3 + Iron (Fe3+) → Aerobactin  (extracellular space)
   Genes: none (spontaneous)

53. FMNH2-dependent monooxygenase (methanesulfonate), EC 1.14.14.34, 1.14.14.5
   Reduced FMN + Methanesulfonate + O2 → Formaldehyde + FMN + H2O + H+ + Sulfite  (cytosol)
   Genes: ssuD [b0935]

54. Silver transport out via proton antiport
   Silver [cytosol] + H+ [extracellular space] → Silver [extracellular space] + H+ [cytosol]
   Genes: cusC [b0572] and cusB [b0574] and cusF [b0573] and cusA [b0575]

55. Coprogen(Fe(III)) reductase
   2 Coprogen + FADH2 → 2 Coprogen unloaded (no Fe(III)) + FAD + 2 Fe2+ + 2 H+  (cytosol)

56. Coprogen unloaded secretion
   Coprogen unloaded (no Fe(III)) [cytosol] + H+ [periplasm] → Coprogen unloaded (no Fe(III)) [periplasm] + H+ [cytosol]

57. Coprogen unloaded secretion (extracellular)
   Coprogen unloaded (no Fe(III)) [periplasm] + H+ [periplasm] → Coprogen unloaded (no Fe(III)) [extracellular space] + H+ [cytosol]

58. Coprogen Fe-loading reaction (spontaneaous)
   Coprogen unloaded (no Fe(III)) + Iron (Fe3+) → Coprogen  (extracellular space)
   Genes: none (spontaneous)

59. Coprogen(Fe(III)) reductase
   2 Coprogen + Reduced FMN → 2 Coprogen unloaded (no Fe(III)) + 2 Fe2+ + FMN + 2 H+  (cytosol)

60. Coprogen(Fe(III)) reductase
   2 Coprogen + Reduced riboflavin → 2 Coprogen unloaded (no Fe(III)) + 2 Fe2+ + 2 H+ + Riboflavin  (cytosol)

61. Sodium proton antiporter (H:NA is 1.5) (periplasm)
   3 H+ [periplasm] + 2 Sodium [cytosol] → 3 H+ [cytosol] + 2 Sodium [periplasm]
   Genes: nhaB [b1186]

62. Sodium proton antiporter (H:NA is 2) (periplasm)
   2 H+ [periplasm] + Sodium [cytosol] → 2 H+ [cytosol] + Sodium [periplasm]
   Genes: nhaA [b0019]

63. Ammonia reversible transport (periplasm)
   Ammonium [periplasm] ⇌ Ammonium [cytosol]
   Genes: amtB [b0451] (can also be spontaneous)

64. Phosphate transport via ABC system (uptake, periplasm), EC 3.6.3.27
   ATP [cytosol] + H2O [cytosol] + Phosphate [periplasm] → ADP [cytosol] + H+ [cytosol] + 2 Phosphate [cytosol]
   Genes: pstB [b3725] and pstC [b3727] and pstS [b3728] and pstA [b3726]

65. Tungstate transport via ABC system (periplasm), EC 3.6.3.55
   ATP [cytosol] + H2O [cytosol] + Tungstate [periplasm] → ADP [cytosol] + H+ [cytosol] + Phosphate [cytosol] + Tungstate [cytosol]
   Genes: modB [b0764] and modC [b0765] and modA [b0763]

66. Molybdate transport via ABC system (periplasm), EC 3.6.3.29
   ATP [cytosol] + H2O [cytosol] + Molybdate [periplasm] → ADP [cytosol] + H+ [cytosol] + Molybdate [cytosol] + Phosphate [cytosol]
   Genes: (modB [b0764] and modC [b0765] and modA [b0763]) or (cysA [b2422] and cysW [b2423] and cysU [b2424] and sbp [b3917]) or (cysP [b2425] and cysA [b2422] and cysW [b2423] and cysU [b2424])

67. Magnesium (Mg+2) ABC transporter (ubtake, periplasm), EC 3.6.3.2
   ATP [cytosol] + H2O [cytosol] + Magnesium [periplasm] → ADP [cytosol] + H+ [cytosol] + Magnesium [cytosol] + Phosphate [cytosol]
   Genes: mgtA [b4242]

68. Magnesium (Mg+2) transport in/out via proton antiport (periplasm)
   2 H+ [cytosol] + Magnesium [periplasm] ⇌ 2 H+ [periplasm] + Magnesium [cytosol]

69. SO2 transport via diffusion (periplasm)
   Sulfur dioxide [periplasm] ⇌ Sulfur dioxide [cytosol]
   Genes: none (spontaneous)

70. Mercury (Hg+2) transport out via proton antiport (periplasm)
   H+ [periplasm] + Mercury charged 2 [cytosol] → H+ [cytosol] + Mercury charged 2 [periplasm]
   Genes: fieF [b3915]

71. Sodium transport out via proton antiport (cytoplasm to periplasm)
   H+ [periplasm] + Sodium [cytosol] → H+ [cytosol] + Sodium [periplasm]
   Genes: mdfA [b0842] or chaA [b1216]

72. Sulfate transport in via proton symport (periplasm to cytoplasm)
   H+ [periplasm] + Sulfate [periplasm] → H+ [cytosol] + Sulfate [cytosol]
   Genes: cysZ [b2413]

73. Ferric-dicitrate transport via ABC system (periplasm)
   ATP [cytosol] + Fe(III)hydroxamate [periplasm] + H2O [cytosol] → ADP [cytosol] + Fe(III)hydroxamate [cytosol] + H+ [cytosol] + Phosphate [cytosol]
   Genes: fhuC [b0151] and fhuD [b0152] and fhuB [b0153]

74. Fe(III)hydroxamate reductase
   2 Fe(III)hydroxamate + Reduced FMN → 2 Fe2+ + 2 Fe(III)hydoxamate, unloaded + FMN + 2 H+  (cytosol)

75. Fe(III)hydroxamate unloaded secretion
   Fe(III)hydoxamate, unloaded [cytosol] + H+ [periplasm] → Fe(III)hydoxamate, unloaded [periplasm] + H+ [cytosol]

76. Fe(III)hydroxamate unloaded secretion (extracellular)
   Fe(III)hydoxamate, unloaded [periplasm] + H+ [periplasm] → Fe(III)hydoxamate, unloaded [extracellular space] + H+ [cytosol]

77. Fe(III) hydroxamate Fe-loading reaction (spontaneaous)
   Iron (Fe3+) + Fe(III)hydoxamate, unloaded → Fe(III)hydroxamate  (extracellular space)
   Genes: none (spontaneous)

78. Fe(III)hydroxamate reductase
   2 Fe(III)hydroxamate + Reduced riboflavin → 2 Fe2+ + 2 Fe(III)hydoxamate, unloaded + 2 H+ + Riboflavin  (cytosol)

79. Fe(III)hydroxamate reductase
   FADH2 + 2 Fe(III)hydroxamate → FAD + 2 Fe2+ + 2 Fe(III)hydoxamate, unloaded + 2 H+  (cytosol)

80. Calcium / sodium antiporter (1:1)
   Calcium [cytosol] + Sodium [periplasm] ⇌ Calcium [periplasm] + Sodium [cytosol]
   Genes: yrbG [b3196]

81. Calcium (Ca+2) transport out via proton antiport (periplasm)
   Calcium [cytosol] + H+ [periplasm] → Calcium [periplasm] + H+ [cytosol]
   Genes: chaA [b1216]

82. Magnesium (+2) transport in via diffusion
   Magnesium [periplasm] → Magnesium [cytosol]
   Genes: corA [b3816]

83. Chloride transport out via proton antiport (2:1) (periplasm)
   2 Chloride [periplasm] + H+ [cytosol] → 2 Chloride [cytosol] + H+ [periplasm]
   Genes: clcA [b0155]

84. 23dhbsz3 Fe III transport via ABC system periplasm
   ATP [cytosol] + 2-3-dihydroxybenzoylserine trimer-Fe-III [periplasm] + H2O [cytosol] → ADP [cytosol] + 2-3-dihydroxybenzoylserine trimer-Fe-III [cytosol] + H+ [cytosol] + Phosphate [cytosol]
   Genes: fepC [b0588] and fepG [b0589] and fepD [b0590] and fepB [b0592]

85. Dicitrate Fe(III) binding (spontaneous)
   2 Citrate + Iron (Fe3+) → Fe(III)dicitrate  (extracellular space)
   Genes: none (spontaneous)

86. Selenatenate transport via ABC system (periplasm)
   ATP [cytosol] + H2O [cytosol] + Selenate [periplasm] → ADP [cytosol] + H+ [cytosol] + Phosphate [cytosol] + Selenate [cytosol]
   Genes: (cysW [b2423] and cysA [b2422] and cysP [b2425] and cysU [b2424]) or (cysW [b2423] and cysA [b2422] and sbp [b3917] and cysU [b2424])

87. Selenate reductase
   Menaquinol 8 + Selenate → H2O + Menaquinone 8 + Selenite  (cytosol)
   Genes: ynfG [b1589] and ynfH [b1590] and ynfF [b1588] and ynfE [b1587]

88. Selenate glutathione reductase
   4 Reduced glutathione + 2 H+ + Selenite → Selenodiglutathione + Oxidized glutathione + 3 H2O  (cytosol)

89. Selenate glutathione reductase II
   Selenodiglutathione + H+ + NADPH → Glutathiolselenolate + Reduced glutathione + NADP+  (cytosol)

90. Selenate glutathione reductase III
   Glutathiolselenolate + NADPH → Reduced glutathione + NADP+ + Selenide  (cytosol)

91. Arsenate reductase, EC 1.20.4.1
   Arsenate + 2 Reduced glutathione → Arsenite + Oxidized glutathione + H2O  (cytosol)
   Genes: grxB [b1064] and arsC [b3503]

92. Phosphate reversible transport via symport (periplasm)
   H+ [periplasm] + Phosphate [periplasm] → H+ [cytosol] + Phosphate [cytosol]
   Genes: pitA [b3493] or pitB [b2987]

93. Chloride ion transport in via diffusion (periplasm)
   Chloride [periplasm] → Chloride [cytosol]
   Genes: clcB [b1592]

94. Phosphate export via facillated diffusion (periplasm)
   Phosphate [cytosol] → Phosphate [periplasm]
   Genes: yjbB [b4020]

95. Ferric-dicitrate reductase via nadph
   2 Fe(III)dicitrate + NADPH → 4 Citrate + 2 Fe2+ + H+ + NADP+  (cytosol)
   Genes: nfeF [b3070]

96. Aminoalkylphosphonate N-acetyltransferase
   Acetyl-CoA + Aminomethylphosphonate → 2-N-acetamidomethylphosphonate + CoA  (cytosol)
   Genes: phnO [b4093]

97. Selenite ABC transporter (periplasm)
   ATP [cytosol] + H2O [cytosol] + Selenite [periplasm] → ADP [cytosol] + H+ [cytosol] + Phosphate [cytosol] + Selenite [cytosol]
   Genes: (cysW [b2423] and cysA [b2422] and cysP [b2425] and cysU [b2424]) or (cysW [b2423] and cysA [b2422] and sbp [b3917] and cysU [b2424])

98. Potassium transport in via proton symport (periplasm)
   H+ [periplasm] + Potassium [periplasm] → H+ [cytosol] + Potassium [cytosol]
   Genes: (trkH [b3849] and sapD [b1291] and trkA [b3290]) or kch [b1250] or (sapD [b1291] and trkG [b1363] and trkA [b3290]) or kup [b3747]

99. Potassium transport out via proton antiport (periplasm)
   H+ [periplasm] + Potassium [cytosol] → H+ [cytosol] + Potassium [periplasm]
   Genes: kefB [b3350] or kefC [b0047] or chaA [b1216] or mdfA [b0842]

100. Potassium ABC transporter (periplasm), EC 3.6.3.10, 3.6.3.12
   ATP [cytosol] + H2O [cytosol] + Potassium [periplasm] → ADP [cytosol] + H+ [cytosol] + Potassium [cytosol] + Phosphate [cytosol]
   Genes: (kdpA [b0698] and kdpB [b0697] and kdpC [b0696]) or (kdpA [b0698] and kdpC [b0696] and kdpB [b0697] and kdpF [b4513])

101. Cadmium (Cd+2) transport out via proton antiport (periplasm)
   Cadmium [cytosol] + H+ [periplasm] → Cadmium [periplasm] + H+ [cytosol]
   Genes: fieF [b3915] or zitB [b0752]

102. Cadmium (+2) transport in via permease (no H+)
   Cadmium [periplasm] → Cadmium [cytosol]
   Genes: zupT [b3040]

103. Cadmium (Cd+2) ABC transporter (periplasm), EC 3.6.3.46, 3.6.3.3
   ATP [cytosol] + Cadmium [cytosol] + H2O [cytosol] → ADP [cytosol] + Cadmium [periplasm] + H+ [cytosol] + Phosphate [cytosol]
   Genes: zntA [b3469]

104. Zinc (Zn+2) transport via ABC system (periplasm), EC 3.6.3.5
   ATP [cytosol] + H2O [cytosol] + Zinc [periplasm] → ADP [cytosol] + H+ [cytosol] + Phosphate [cytosol] + Zinc [cytosol]
   Genes: znuB [b1859] and znuC [b1858] and znuA [b1857]

105. Zinc (Zn+2) ABC transporter, efflux (periplasm), EC 3.6.3.5
   ATP [cytosol] + H2O [cytosol] + Zinc [cytosol] → ADP [cytosol] + H+ [cytosol] + Phosphate [cytosol] + Zinc [periplasm]
   Genes: zntA [b3469]

106. Zinc transport in via permease (no H+)
   Zinc [periplasm] → Zinc [cytosol]
   Genes: zupT [b3040]

107. Zinc (Zn+2) transport out via proton antiport (periplasm)
   H+ [periplasm] + Zinc [cytosol] → H+ [cytosol] + Zinc [periplasm]
   Genes: fieF [b3915] or zitB [b0752]

108. Nitrite transport in via proton symport, reversible (periplasm)
   H+ [periplasm] + Nitrite [periplasm] ⇌ H+ [cytosol] + Nitrite [cytosol]
   Genes: narK [b1223] or nirC [b3367]

109. Nitrate transport in via nitrite antiport (periplasm)
   Nitrite [cytosol] + Nitrate [periplasm] → Nitrite [periplasm] + Nitrate [cytosol]
   Genes: narK [b1223] or narU [b1469]

110. Nickel transport via ABC system (uptake, periplasm), EC 3.6.3.24
   ATP [cytosol] + H2O [cytosol] + Nickel [periplasm] → ADP [cytosol] + H+ [cytosol] + Nickel [cytosol] + Phosphate [cytosol]
   Genes: (nikE [b3480] and nikA [b3476] and nikD [b3479] and nikB [b3477] and nikC [b3478]) or mgtA [b4242]

111. Nickle (Ni+2) ABC transporter (periplasm), EC 3.6.3.24
   ATP [cytosol] + H2O [cytosol] + Nickel [cytosol] → ADP [cytosol] + H+ [cytosol] + Nickel [periplasm] + Phosphate [cytosol]
   Genes: zntA [b3469]

112. Nickel (+2) transport in via permease (no H+)
   Nickel [periplasm] → Nickel [cytosol]
   Genes: corA [b3816]

113. Nickle (Ni+2) transport out via proton antiport (periplasm)
   H+ [periplasm] + Nickel [cytosol] → H+ [cytosol] + Nickel [periplasm]
   Genes: fieF [b3915] or zitB [b0752]

114. Cobalt (Co+2) ABC transporter (periplasm)
   ATP [cytosol] + Co2+ [cytosol] + H2O [cytosol] → ADP [cytosol] + Co2+ [periplasm] + H+ [cytosol] + Phosphate [cytosol]
   Genes: zntA [b3469]

115. Cobalt transport in via permease (no H+)
   Co2+ [periplasm] → Co2+ [cytosol]
   Genes: zupT [b3040] or corA [b3816]

116. Cobalt (Co+2) transport out via proton antiport (periplasm)
   Co2+ [cytosol] + H+ [periplasm] → Co2+ [periplasm] + H+ [cytosol]
   Genes: zitB [b0752] or fieF [b3915]

117. Manganese transport in via permease (no H+)
   Manganese [periplasm] → Manganese [cytosol]
   Genes: zupT [b3040]

118. Manganese (Mn+2) transport out via proton antiport (periplasm)
   H+ [periplasm] + Manganese [cytosol] → H+ [cytosol] + Manganese [periplasm]
   Genes: fieF [b3915] or zitB [b0752]

Genes: cysW, cysU, cysA, cysP, modB, modC, modA, sbp, trkH, sapD, trkA, kch, trkG, kup, ssuD, fhuD, fhuB, fhuC, fepG, fepB, fepD, fepC, fecE, fecD, fecC, fecB, feoB, fes, tolC, pspE, copA, zntA, cueO, bfr, fhuF, cusC, cusB, cusF, cusA, fieF, zitB, znuB, znuC, znuA, mntH, kdpA, kdpB, kdpC, kdpF, nhaB, nhaA, amtB, narK, nirC, narU, pstB, pstC, pstS, pstA, nikE, nikA, nikD, nikB, nikC, mgtA, grxB, arsC, kefB, kefC, chaA, mdfA, cysZ, zupT, corA, yrbG, clcA, ynfG, ynfH, ynfF, ynfE, nfeF, pitA, pitB, clcB, yjbB, phnO

Subsystem: Inorganic Ion Transport and Metabolism